One subsystem of 2702.528 (emmamglass/bacterialvaginosis_interactions), a genome-scale metabolic model of Gardnerella vaginalis: 9 reactions and 5 genes.
The model file names no subsystems; reactions are grouped by the subsystem or pathway that their identifiers have in BiGG, VMH, KEGG or MetaCyc, so a group may be only a fragment of its pathway.
The model names genes by KEGG entries, such as gmo:NCTC11323_00860. These are probably homologs, not this organism's own genes.

- H2O + GTP -> Formamidopyrimidine nucleoside triphosphate + H+ in the cytosol. Gtp 8,9-Hydrolase (EC 3.5.4.16), encoded by gmo:NCTC11323_00860.
- H2O + Formamidopyrimidine nucleoside triphosphate <-> 2,5-Diaminopyrimidine nucleoside triphosphate + Formate + H+ in the cytosol. Formamidopyrimidine Nucleoside Triphosphate Amidohydrolase (EC 3.5.4.16), encoded by gmo:NCTC11323_00860.
- 2,5-Diaminopyrimidine nucleoside triphosphate <-> 2,5-Diamino-6-(5'-triphosphoryl-3',4'-trihydroxy-2'-oxopentyl)- amino-4-oxopyrimidine in the cytosol. 2,5-Diaminopyrimidine Nucleoside Triphosphate Mutase (EC 3.5.4.16), encoded by gmo:NCTC11323_00860.
- 2,5-Diamino-6-(5'-triphosphoryl-3',4'-trihydroxy-2'-oxopentyl)- amino-4-oxopyrimidine -> H2O + 7,8-Dihydroneopterin 3'-triphosphate in the cytosol. 2-Amino-4-Hydroxy-6-(Erythro-1,2,3-Trihydroxypropyl) Dihydropteridine Triphosphate Hydrolase (EC 3.5.4.16), encoded by gmo:NCTC11323_00860.
- 7,8-Dihydroneopterin 3'-triphosphate + 3 H2O -> Dihydroneopterin + 3 Phosphate + 2 H+ in the cytosol. 2-Amino-4-Hydroxy-6-(Erythro-1,2,3-Trihydroxypropyl) Dihydropteridine Triphosphate Phosphohydrolase (Alkaline Optimum) (EC 3.1.3.1), encoded by llm:llmg_1854 or pmo:Pmob_1448.
- 7,8-Dihydroneopterin 3'-triphosphate <-> 6-Pyruvoyltetrahydropterin + Triphosphate in the cytosol. 2-Amino-4-Hydroxy-6-(Erythro-1,2,3-Trihydroxypropyl) Dihydropteridine Triphosphate Lyase (EC 4.2.3.12), encoded by lpj:JDM1_0062.
- H2O + 7,8-Dihydroneopterin 3'-triphosphate <-> 2-amino-4-oxo-3,4,5,6,7,8-hexahydropteridine-6-carboxylate + H+ + Acetaldehyde + Triphosphate in the cytosol. 7,8-Dihydroneopterin 3'-Triphosphate Acetaldehyde-Lyase (6-Carboxy-5,6,7,8-Tetrahydropterin And Triphosphate-Forming) (EC 4.1.2.50), encoded by lpj:JDM1_0062.
- 6-hydroxymethyl dihydropterin + ABEE <-> H2O + Dihydropteroate in the cytosol. 2-Amino-4-Hydroxy-6-Hydroxymethyl-7,8-Dihydropteridine:4-Aminobenzoate 2-Amino-4-Hydroxydihydropteridine-6-Methenyltransferase (EC 2.5.1.15), no gene assigned.
- Dihydropteroate + ATP + L-Glutamate -> Dihydrofolate + ADP + Phosphate + H+ in the cytosol. 7,8-dihydrofolate synthetase (EC 6.3.2.12, 6.3.2.17), encoded by lrr:N134_02680.

Genes: llm:llmg_1854, pmo:Pmob_1448, gmo:NCTC11323_00860, lrr:N134_02680, lpj:JDM1_0062

Subsystem: Folate biosynthesis